Biotin metabolism in Streptococcus pneumoniae (strain Taiwan19F-14)
Subsystem of Path2Models BMID000000141024, a genome-scale metabolic model of Streptococcus pneumoniae (strain Taiwan19F-14). It holds 10 reactions and 5 genes.
The model assigns no subsystems; reactions are grouped by the KEGG pathway of their KEGG reaction, so a group may be only a fragment of its pathway. Arrows are two-way because the pipeline did not curate directions.

1. Biotinyl-5'-AMP:apo-[carboxylase] ligase (AMP-forming) (MNXR48741_i), EC 6.3.4.10, 6.3.4.11, 6.3.4.15, 6.3.4.9
   H(+) + AMP + Holo-[carboxylase] <-> biotinyl-5'-AMP + Apo-[carboxylase]  (intracellular)
   Genes: SPT_1823

2. biotin:CoA ligase (AMP-forming) (MNXR934_i), EC 6.2.1.11, 6.3.4.10, 6.3.4.11, 6.3.4.15, 6.3.4.9
   H(+) + ATP + biotin <-> diphosphate(3-) + biotinyl-5'-AMP  (intracellular)
   Genes: SPT_1823

3. 3-hydroxyglutaryl-[acp]-methyl-ester:NADP+ oxidoreductase (MNXR61368_i), EC 1.1.1.100
   H(+) + NADPH + 3-Ketoglutaryl-[acp] methyl ester <-> NADP(+) + 3-Hydroxyglutaryl-[acp] methyl ester  (intracellular)
   Genes: SPT_0458 or SPT_1406

4. 3-hydroxyglutaryl-[acp]-methyl-ester hydro-lyase (MNXR61369_i), EC 4.2.1.59
   H2O + Enoylglutaryl-[acp] methyl ester <-> 3-Hydroxyglutaryl-[acp] methyl ester  (intracellular)
   Genes: SPT_0461

5. 3-hydroxypimeloyl-[acp]-methyl-ester:NADP+ oxidoreductase (MNXR61372_i), EC 1.1.1.100
   H(+) + NADPH + 3-Ketopimeloyl-[acp] methyl ester <-> NADP(+) + 3-Hydroxypimeloyl-[acp] methyl ester  (intracellular)
   Genes: SPT_0458 or SPT_1406

6. 3-hydroxypimeloyl-[acp]-methyl-ester hydro-lyase (MNXR61373_i), EC 4.2.1.59
   H2O + Enoylpimeloyl-[acp] methyl ester <-> 3-Hydroxypimeloyl-[acp] methyl ester  (intracellular)
   Genes: SPT_0461

7. S-Adenosyl-L-methionine:8-amino-7-oxononanoate aminotransferase (MNXR700_i), EC 2.6.1.62
   8-amino-7-oxononanoic acid zwitterion + S-adenosyl-L-methionine <-> 7,8-diaminononanoate cation + S-adenosyl-4-methylthio-2-oxobutanoate  (intracellular)

8. 7,8-Diaminononanoate:carbon-dioxide cyclo-ligase (MNXR1455_i), EC 6.3.3.3
   3 H(+) + dethiobiotin(1-) + ADP + phosphate <-> 7,8-diaminononanoate cation + CO(2) + ATP  (intracellular)

9. glutaryl-[acp]-methyl-ester:malonyl-[acyl-carrier protein] C-acyltransferase (decarboxylating) (MNXR61371_i), EC 2.3.1.179, 2.3.1.41
   CO(2) + holo-[acyl-carrier protein] + 3-Ketopimeloyl-[acp] methyl ester <-> carboxyacetyl-[acyl-carrier protein] + Glutaryl-[acp] methyl ester  (intracellular)
   Genes: SPT_0459

10. malonyl-[acyl-carrier protein]-methyl-ester:malonyl-[acyl-carrier protein] C-acyltransferase (MNXR61367_i), EC 2.3.1.179, 2.3.1.41
   CO(2) + holo-[acyl-carrier protein] + 3-Ketoglutaryl-[acp] methyl ester <-> carboxyacetyl-[acyl-carrier protein] + Malonyl-[acp] methyl ester  (intracellular)
   Genes: SPT_0459

Genes: SPT_1823, SPT_0458, SPT_1406, SPT_0461, SPT_0459